De Novo Triacylglycerol Biosynthesis TG(16:1(9Z)/24:1(15Z)/18:3(9Z,12Z,15Z)) (SMP0021435, PW022310)

Organism: Homo sapiens
Category: Metabolic

Summary:
A triglyceride (TG, triacylglycerol, TAG, or triacylglyceride) is an ester derived from glycerol and three fatty acids. Triglycerides are the main constituents of body fat in humans and other animals, as well as vegetable fat. They are also present in the blood to enable the bidirectional transference of adipose fat and blood glucose from the liver, and are a major component of human skin oils. (Wikipedia) De novo biosynthesis of triglycerides is also known as the phosphatidic acid pathway, and it is mainly associated with the liver and adipose tissue. All membrane-localized enzymes are coloured dark green in the image. First, dihydroxyacetone phosphate (or glycerone phosphate) from glycolysis is used by the cytosolic enzyme glycerol-3-phosphate dehydrogenase [NAD(+)] to synthesize sn-glycerol 3-phosphate. Second, the mitochondrial outer membrane enzyme glycerol-3-phosphate acyltransferase esterifies an acyl-group to the sn-1 position of sn-glycerol 3-phosphate to form 1-acyl-sn-glycerol 3-phosphate (lysophosphatidic acid or LPA). The next three steps are localized to the endoplasmic reticulum membrane. The enzyme 1-acyl-sn-glycerol-3-phosphate acyltransferase converts LPA into phosphatidic acid (1,2-diacyl-sn-glycerol 3-phosphate) by esterifying an acyl-group to the sn-2 position of the glycerol backbone. Next, magnesium-dependent phosphatidate phosphatase catalyzes the conversion of phosphatidic acid into diacylglycerol. Last, the enzyme diacylglycerol O-acyltransferase synthesizes triacylglycerol from diacylglycerol and a fatty acyl-CoA.

Proteins:
Glycerol-3-phosphate acyltransferase 1, mitochondrial (GPAM, Q9HCL2); Glycerol-3-phosphate dehydrogenase [NAD(+)], cytoplasmic (GPD1, P21695); 1-acyl-sn-glycerol-3-phosphate acyltransferase alpha (AGPAT1, Q99943); Diacylglycerol O-acyltransferase 1 (DGAT1, O75907); Phosphatidate phosphatase LPIN1 (LPIN1, Q14693)

Metabolites:
Coenzyme A; DG(16:1(9Z)/24:1(15Z)/0:0); Dihydroxyacetone phosphate; Glycerol 3-phosphate; Hydrogen Ion; LPA(16:1(9Z)/0:0); NAD; NADH; Nervonoyl-CoA; PA(16:1(9Z)/24:1(15Z)); Palmitoleyl-CoA; Phosphate; TG(16:1(9Z)/24:1(15Z)/18:3(9Z,12Z,15Z)); Water; alpha-Linolenoyl-CoA

Steps:
1. NADH + Dihydroxyacetone phosphate + Hydrogen Ion => NAD + Glycerol 3-phosphate; catalysed by Glycerol-3-phosphate dehydrogenase [NAD(+)], cytoplasmic (GPD1)
2. Palmitoleyl-CoA + Glycerol 3-phosphate => Coenzyme A + LPA(16:1(9Z)/0:0); catalysed by Glycerol-3-phosphate acyltransferase 1, mitochondrial (GPAM)
3. Nervonoyl-CoA + LPA(16:1(9Z)/0:0) => Coenzyme A + PA(16:1(9Z)/24:1(15Z)); catalysed by 1-acyl-sn-glycerol-3-phosphate acyltransferase alpha (AGPAT1)
4. Water + PA(16:1(9Z)/24:1(15Z)) => DG(16:1(9Z)/24:1(15Z)/0:0) + Phosphate; catalysed by Phosphatidate phosphatase LPIN1 (LPIN1)
5. DG(16:1(9Z)/24:1(15Z)/0:0) + alpha-Linolenoyl-CoA => Coenzyme A + TG(16:1(9Z)/24:1(15Z)/18:3(9Z,12Z,15Z)); catalysed by Diacylglycerol O-acyltransferase 1 (DGAT1)

Linked pathways:
Glycolysis via Dihydroxyacetone phosphate

References:
PMID 18238778, PMID 21873652, PMID 16214399, PMID 8944226, PMID 24549054, PMID 7772607, PMID 14702039, PMID 17974005